Generated by homology with MetaCyc database (JunGeng/Microbiota-D3): pentose phosphate pathway (non-oxidative branch)
Organism: Alistipes sp. HGB5
4 reactions and 3 genes.

1. transketolase;D-fructose 6-phosphate:D-glyceraldehyde-3-phosphate glycolaldehydetransferase (2TRANSKETO-RXN), EC 2.2.1.1
   D-erythrose 4-phosphate + D-xylulose 5-phosphate <=> beta-D-fructofuranose 6-phosphate + D-glyceraldehyde 3-phosphate  (system)
   Genes: WP_139022432.1

2. transketolase;sedoheptulose-7-phosphate:D-glyceraldehyde-3-phosphate glycoaldehyde transferase (1TRANSKETO-RXN), EC 2.2.1.1
   Sedoheptulose7-phosphate + D-glyceraldehyde 3-phosphate <=> ribose-5-phosphate + D-xylulose 5-phosphate  (system)
   Genes: WP_139022432.1

3. ribose-5-phosphate isomerase;ribose-5-phosphate isomerase A;ribose 5-phosphate isomerase (RIB5PISOM-RXN), EC 5.3.1.6
   ribose-5-phosphate <=> D-ribulose 5-phosphate  (system)
   Genes: WP_009598346.1

4. ribulose-phosphate 3-epimerase;ribulose phosphate 3-epimerase;pentose-5-phosphate 3-epimerase (RIBULP3EPIM-RXN), EC 5.1.3.1
   D-ribulose 5-phosphate <=> D-xylulose 5-phosphate  (system)
   Genes: WP_009596956.1

Genes: WP_139022432.1, WP_009596956.1, WP_009598346.1